kegg:Styrene degradation in Pseudomonas putida KT2440
Subsystem of Pseudomonas putida KT2440 merged with RP_model_1_4 (brsynth/rptools), a genome-scale metabolic model of Pseudomonas putida KT2440. It holds 3 reactions and 3 genes.

1. RFBFD2C92, EC 1.13.11.5
   homogentisate + O2 -> H(+) + 4-maleylacetoacetate  (cytoplasm)
   Genes: HGD_PSEPK

2. R4D1DE9FC, EC 5.2.1.2
   4-maleylacetoacetate -> 4-fumarylacetoacetate  (cytoplasm)
   Genes: Q88E49_PSEPK

3. R7DA141D0, EC 3.7.1.2
   H2O + 4-fumarylacetoacetate -> H(+) + acetoacetate + fumarate  (cytoplasm)
   Genes: Q88E48_PSEPK

Genes: Q88E49_PSEPK, Q88E48_PSEPK, HGD_PSEPK